One subsystem of Results_151015_negative_control_0.25_iMM904_NADcorrected_1127_FTHFLm_YPD_g_m_n_c (tlawrence3/Tasmanian-Devil), a genome-scale metabolic model of Saccharomyces cerevisiae S288C: 8 reactions.
The model file names no subsystems; reactions are grouped by the subsystem or pathway that their identifiers have in BiGG, VMH, KEGG or MetaCyc, so a group may be only a fragment of its pathway.

- 6 phospho D glucono 1 5 lactone [cytosol] <=> 6 phospho D glucono 1 5 lactone [endoplasmic reticulum]. 6 phospho D glucono 1 5 lactone endoplasmic reticular transport via diffusion, no gene assigned.
- Dolichol_phosphate [cytosol] <=> Dolichol_phosphate [endoplasmic reticulum]. Dolichol phosphate endoplasmic reticular transport via proton symport, no gene assigned.
- Ergosterol [endoplasmic reticulum] <=> Ergosterol [cytosol]. Ergosterol endoplasmic reticular transport, no gene assigned.
- Ergosta 5 7 22 24 28 tetraen 3beta ol [cytosol] <=> Ergosta 5 7 22 24 28 tetraen 3beta ol [endoplasmic reticulum]. Ergosta 5 6 22 24  28  tetraen 3beta ol endoplamic reticular transport, no gene assigned.
- D Glucose 6 phosphate [cytosol] <=> D Glucose 6 phosphate [endoplasmic reticulum]. Glucose 6 phosphate endoplasmic reticular transport via diffusion, no gene assigned.
- Mannan [cytosol] <=> Mannan [endoplasmic reticulum]. Mannan endoplasmic reticulum transport via diffusion, no gene assigned.
- S Squalene 2 3 epoxide [endoplasmic reticulum] <=> S Squalene 2 3 epoxide [cytosol]. Squalene 2 3 epoxide endoplamic reticular transport, no gene assigned.
- Squalene [cytosol] <=> Squalene [endoplasmic reticulum]. Squalene endoplamic reticular transport, no gene assigned.

Subsystem: Transport, Endoplasmic Reticular